M_tuberculosis_iNJ661m (ankueken/network_reduction_by_balanced_complexes): Gluconeogenesis
Organism: an organism or community that the file does not name
3 reactions.
The model file names no subsystems; reactions are grouped by the subsystem or pathway that their identifiers have in BiGG, VMH, KEGG or MetaCyc, so a group may be only a fragment of its pathway.

1. Pyruvate dehydrogenase (lipoamide) (PDHa), EC 1.2.4.1
   H+ + Lipoamide C8H15NOS2 + Pyruvate → S-Acetyldihydrolipoamide + CO2  (cytosol)

2. Pyruvate dehydrogenase (dihydrolipoamide) reversible (PDHbr_f), EC 2.3.1.12, 2.3.1.168
   S-Acetyldihydrolipoamide + CoA → Acetyl-CoA + Dihydrolipoamide C8H17NOS2  (cytosol)

3. Pyruvate dehydrogenase (dihydrolipoamide) reversible (PDHbr_b), EC 2.3.1.12, 2.3.1.168
   Acetyl-CoA + Dihydrolipoamide C8H17NOS2 → S-Acetyldihydrolipoamide + CoA  (cytosol)